A KEGG organism pathway
Organism: Chryseobacterium sp. D764 (Prokaryotes > Bacteria > Bacteroidota > Chryseobacterium)
Projected from a reference pathway through KEGG orthologs, so not all of it need apply to this organism.
Only part of this genome's gene assignments is listed here.

Reaction sequence 1
Step 1: beta-D-Glucose 6-phosphate => D-Glucono-1,5-lactone 6-phosphate. beta-D-Glucose 6-phosphate + NADP+ <=> D-Glucono-1,5-lactone 6-phosphate + NADPH + H+ (R02736, EC 1.1.1.363, 1.1.1.49). Catalysed by glucose-6-phosphate 1-dehydrogenase: zwf (KYG33_05745). Alternatively: beta-D-Glucose 6-phosphate + NAD+ <=> D-Glucono-1,5-lactone 6-phosphate + NADH + H+ (R10907, EC 1.1.1.363). Catalysed by glucose-6-phosphate 1-dehydrogenase: zwf.
Step 2: D-Glucono-1,5-lactone 6-phosphate => 6-Phospho-D-gluconate. D-Glucono-1,5-lactone 6-phosphate + H2O <=> 6-Phospho-D-gluconate (R02035, EC 3.1.1.31). Catalysed by 6-phosphogluconolactonase: pgl (KYG33_05740).
Step 3: 6-Phospho-D-gluconate => D-Ribulose 5-phosphate. 6-Phospho-D-gluconate + NADP+ <=> D-Ribulose 5-phosphate + CO2 + NADPH + H+ (R01528, EC 1.1.1.44). Catalysed by 6-phosphogluconate dehydrogenase: gndA (KYG33_05750). Alternatively: 6-Phospho-D-gluconate + NAD+ <=> D-Ribulose 5-phosphate + CO2 + NADH + H+ (R10221, EC 1.1.1.343). Catalysed by 6-phosphogluconate dehydrogenase: gndA.
Step 4: D-Ribulose 5-phosphate <=> D-Xylulose 5-phosphate (R01529, EC 5.1.3.1). Catalysed by ribulose-phosphate 3-epimerase: rpe (KYG33_01750).
Step 5: From the product of step 3: D-Ribulose 5-phosphate <=> D-Ribose 5-phosphate. D-Ribose 5-phosphate <=> D-Ribulose 5-phosphate (R01056, EC 5.3.1.6). Catalysed by ribose 5-phosphate isomerase B: rpiB (KYG33_14660).
Step 6: D-Ribose 5-phosphate + D-Xylulose 5-phosphate <=> Sedoheptulose 7-phosphate + D-Glyceraldehyde 3-phosphate. Sedoheptulose 7-phosphate + D-Glyceraldehyde 3-phosphate <=> D-Ribose 5-phosphate + D-Xylulose 5-phosphate (R01641, EC 2.2.1.1). Catalysed by transketolase: KYG33_19450, KYG33_19455.
Step 7: Sedoheptulose 7-phosphate + D-Glyceraldehyde 3-phosphate <=> D-Erythrose 4-phosphate + D-Fructose 6-phosphate (R08575, EC 2.2.1.2). Catalysed by transaldolase: fsa (KYG33_05400).
Step 8: D-Erythrose 4-phosphate + D-Xylulose 5-phosphate <=> D-Fructose 6-phosphate + D-Glyceraldehyde 3-phosphate. D-Fructose 6-phosphate + D-Glyceraldehyde 3-phosphate <=> D-Erythrose 4-phosphate + D-Xylulose 5-phosphate (R01067, EC 2.2.1.1). Catalysed by transketolase: KYG33_19450, KYG33_19455.
Step 9: D-Fructose 6-phosphate <=> alpha-D-Glucose 6-phosphate. alpha-D-Glucose 6-phosphate <=> D-Fructose 6-phosphate (R13199, EC 5.3.1.9). Catalysed by glucose-6-phosphate isomerase: pgi (KYG33_13560).
Step 10: alpha-D-Glucose 6-phosphate <=> beta-D-Glucose 6-phosphate (R02739, EC 5.3.1.9). Catalysed by glucose-6-phosphate isomerase: pgi.

Reaction sequence 2 (genes listed for only part of it)
Step 1: D-Ribulose 5-phosphate + Formaldehyde <=> D-arabino-Hex-3-ulose 6-phosphate. Reaction R05338.
Step 2: D-arabino-Hex-3-ulose 6-phosphate <=> D-Fructose 6-phosphate. Reaction R05339.
Step 3: D-Fructose 6-phosphate => D-Fructose 1,6-bisphosphate. ATP + D-Fructose 6-phosphate <=> ADP + D-Fructose 1,6-bisphosphate (R00756, EC 2.7.1.11). Catalysed by 6-phosphofructokinase 1: pfkA (KYG33_11245).
Step 4: D-Fructose 1,6-bisphosphate <=> D-Glyceraldehyde 3-phosphate. D-Fructose 1,6-bisphosphate <=> Glycerone phosphate + D-Glyceraldehyde 3-phosphate (R01068, EC 4.1.2.13). Catalysed by fructose-bisphosphate aldolase, class II: fbaA (KYG33_15020).

Further reactions
  D-Fructose 1,6-bisphosphate => D-Fructose 6-phosphate. D-Fructose 1,6-bisphosphate + H2O <=> D-Fructose 6-phosphate + Orthophosphate (R00762, EC 3.1.3.11). Catalysed by fructose-1,6-bisphosphatase I: fbp (KYG33_08870).
  alpha-D-Glucose 6-phosphate <=> beta-D-Fructose 6-phosphate (R02740, EC 5.3.1.9). Catalysed by glucose-6-phosphate isomerase: pgi.
  2-Deoxy-D-ribose 5-phosphate <=> D-Glyceraldehyde 3-phosphate. 2-Deoxy-D-ribose 5-phosphate <=> D-Glyceraldehyde 3-phosphate + Acetaldehyde (R01066, EC 4.1.2.4). Catalysed by deoxyribose-phosphate aldolase: deoC (KYG33_11115).

This pathway is Pentose phosphate pathway - Chryseobacterium sp. D764.
KEGG pathway chrd00030
Class: Metabolism > Carbohydrate metabolism

Modules complete in this genome
  Pentose phosphate pathway (Pentose phosphate cycle) (M00004)
  Pentose phosphate pathway, oxidative phase, glucose-6P => ribulose-5P (M00006)
  Pentose phosphate pathway, non-oxidative phase, fructose-6P => ribose-5P (M00007)
